Transport in Eggerthella lenta DSM 2243
Subsystem of 479437.5 (emmamglass/Bacterial_Pathogens_GENRE_Database), a genome-scale metabolic model of Eggerthella lenta DSM 2243. It holds 37 reactions.
The model file names no subsystems; reactions are grouped by the subsystem or pathway that their identifiers have in BiGG, VMH, KEGG or MetaCyc, so a group may be only a fragment of its pathway.

- LL-2,6-Diaminopimelate [extracellular] + H2O [cytosol] + ATP [cytosol] → ADP [cytosol] + Phosphate [cytosol] + H+ [cytosol] + LL-2,6-Diaminopimelate [cytosol]. ATP phosphohydrolase (polar-amino-acid-importing), no gene assigned.
- Squalene 2,3-oxide [extracellular] ⇌ Squalene 2,3-oxide [cytosol]. Squalene-2,3-epoxide endoplamic reticular transport, no gene assigned.
- 2 H+ [extracellular] + Mg [extracellular] ⇌ 2 H+ [cytosol] + Mg [cytosol]. magnesium (Mg+2) transport in/out via proton antiport (periplasm), no gene assigned.
- Mg [extracellular] ⇌ Mg [cytosol]. magnesium (Mg+2) transport via diffusion (extracellular to periplasm) (EC 1.A.35.-.-), no gene assigned.
- carboxymycobactin-T--R8-carbon--final-carbon-is-carboxyl-group [extracellular] + fe3 [extracellular] ⇌ iron-III--chelated-carboxymycobactin-T--R8-carbon--final-carbon-is-carboxyl-group [cytosol]. carboxymycobactin-Fe3-loading, no gene assigned.
- 2 NADPH [cytosol] + O2 [cytosol] + 14 H+ [cytosol] → 2 H2O [extracellular] + 2 NADP [cytosol] + 12 H+ [extracellular]. Light_rxn_1, no gene assigned.
- (R)-3-Hydroxybutanoate [extracellular] ⇌ (R)-3-Hydroxybutanoate [cytosol]. transport of (r)-3-hydroxybutanoate [extraorganism-cytosol](passive), no gene assigned.
- K+ [extracellular] ⇌ K+ [cytosol]. Potassium uptake (EC 1.A.1.-.-), no gene assigned.
- Dethiobiotin [extracellular] ⇌ Dethiobiotin [cytosol]. Transport of dethiobiotin, mitochondrial, no gene assigned.
- methymenaquinol 7 [extracellular] + 2 Co3+ [extracellular] ⇌ methylmenaquinone 7 [cytosol] + 2 H+ [cytosol] + 2 Co2+ [cytosol]. Co(III) Reductase: S. oneidensis, no gene assigned.
- Co2+ [extracellular] ⇌ Co2+ [cytosol]. cobalt (Co+2) transport via diffusion (extracellular to periplasm), no gene assigned.
- H+ [extracellular] + Nitrite [extracellular] + 3 methymenaquinol 7 [extracellular] ⇌ 2 H2O [cytosol] + NH3 [cytosol] + 3 methylmenaquinone 7 [cytosol]. Nitrite Reductase (EC 1.7.2.2), no gene assigned.
- TPP [extracellular] ⇌ TPP [cytosol]. Thiamine Diphosphate Transport (Plastidial Membrane), no gene assigned.
- FADH2 [extracellular] ⇌ FADH2 [cytosol]. Intracellular_FADH2_transport, no gene assigned.
- Mn2+ [extracellular] + H+ [extracellular] ⇌ Mn2+ [cytosol] + H+ [cytosol]. manganese transport in via proton symport (EC 2.A.55.-.-), no gene assigned.
- Ca2+ [extracellular] + H+ [extracellular] ⇌ Ca2+ [cytosol] + H+ [cytosol]. calcium transport in/out via proton antiporter (EC 2.A.19.-.-), no gene assigned.
- L-Isoleucine [extracellular] + Na+ [extracellular] ⇌ L-Isoleucine [cytosol] + Na+ [cytosol]. L-Isoleucine Transport In Via Sodium Symport, no gene assigned.
- L-Lysine [extracellular] ⇌ L-Lysine [cytosol]. L-lysine transport via diffusion (extracellular to periplasm), no gene assigned.
- L-Proline [extracellular] + Na+ [extracellular] ⇌ L-Proline [cytosol] + Na+ [cytosol]. Na+/Proline-L Symporter, no gene assigned.
- 2 H+ [extracellular] + 2 L-Cysteine [extracellular] ⇌ 2 H+ [cytosol] + 2 L-Cysteine [cytosol]. Cotransport of L-cysteine and H+, no gene assigned.
- 2 H+ [extracellular] + 2 L-Histidine [extracellular] ⇌ 2 H+ [cytosol] + 2 L-Histidine [cytosol]. Cotransport of L-histidine and H+, no gene assigned.
- 2 L-Methionine [extracellular] + 2 H+ [extracellular] ⇌ 2 L-Methionine [cytosol] + 2 H+ [cytosol]. Cotransport of L-methionine and H+, no gene assigned.
- L-Valine [extracellular] + Na+ [extracellular] ⇌ L-Valine [cytosol] + Na+ [cytosol]. L-Valine Transport In Via Sodium Symport, no gene assigned.
- L-Tryptophan [extracellular] + H+ [extracellular] ⇌ L-Tryptophan [cytosol] + H+ [cytosol]. Trans-Rxnbwi-115637.Ce.Maizeexp.Trp_Trp (EC 2.A.3.1.-), no gene assigned.
- L-Glutamate [extracellular] + L-Aspartate [extracellular] ⇌ L-Glutamate [cytosol] + L-Aspartate [cytosol]. aspartate-glutamate peroxisomal shuttle, no gene assigned.
- O2 [extracellular] + 4 H+ [extracellular] + 4 Fe2+ [extracellular] ⇌ 2 H2O [cytosol] + 4 fe3 [cytosol]. Ferric Iron Updtake (Oxidizing), Plasma Membrane, no gene assigned.
- L-Arginine [extracellular] + L-Glutamine [extracellular] ⇌ L-Arginine [cytosol] + L-Glutamine [cytosol]. sodium independent glutamine/arginine exchange, no gene assigned.
- H+ [extracellular] + L-Threonine [extracellular] ⇌ H+ [cytosol] + L-Threonine [cytosol]. Trans-Rxnbwi-115637.Ce.Maizeexp.Thr_Thr, no gene assigned.
- 2 Cl- [extracellular] + H+ [extracellular] ⇌ H+ [cytosol] + 2 Cl- [cytosol]. Chloride/Proton Antiport, no gene assigned.
- O2 [extracellular] ⇌ O2 [cytosol]. Trans-Rxnavi-26568.Ce, no gene assigned.
- L-Tyrosine [extracellular] ⇌ L-Tyrosine [cytosol]. L-tyrosine transport via diffusion (extracellular to periplasm), no gene assigned.
- 2 Glycine [extracellular] + 2 H+ [extracellular] ⇌ 2 Glycine [cytosol] + 2 H+ [cytosol]. Cotransport of L-glycine and H+, no gene assigned.
- 2 L-Alanine [extracellular] + 2 H+ [extracellular] ⇌ 2 L-Alanine [cytosol] + 2 H+ [cytosol]. Cotransport of L-alanine and H+, no gene assigned.
- 2 H+ [extracellular] + 2 L-Leucine [extracellular] ⇌ 2 H+ [cytosol] + 2 L-Leucine [cytosol]. Cotransport of L-leucine and H+, no gene assigned.
- 2 L-Serine [extracellular] + 2 H+ [extracellular] ⇌ 2 L-Serine [cytosol] + 2 H+ [cytosol]. Cotransport of L-serine and H+, no gene assigned.
- L-Asparagine [extracellular] + Na+ [extracellular] ⇌ L-Asparagine [cytosol] + Na+ [cytosol]. Asparagine/Na+ symporter, no gene assigned.
- 2 L-Phenylalanine [extracellular] + 2 H+ [extracellular] ⇌ 2 L-Phenylalanine [cytosol] + 2 H+ [cytosol]. Cotransport of L-phenylalanine and H+, no gene assigned.